4 hydroxyphenylacetate catabolism in an organism or community that the file does not name
Subsystem of SRR9219860.asm1 (Gibbons-Lab/2021_microbiome_course_data), a genome-scale metabolic model of an organism or community that the file does not name. It holds 11 reactions and 9 genes.
The model file names no subsystems; reactions are grouped by the subsystem or pathway that their identifiers have in BiGG, VMH, KEGG or MetaCyc, so a group may be only a fragment of its pathway.

1. 4 hydroxyphenylacetate 3 monooxygenase FADH2 (4HOXPACMOF), EC 1.14.14.9
   4-Hydroxyphenylacetate + FADH2 + O2 -> 3-4-Dihydroxyphenylacetate + FAD + H2O  (cytosol)
   Genes: k141_1825_118

2. 3 4 dihydroxyphenylacetate 2 3 dioxygenase (DHPDO), EC 1.13.11.15
   3-4-Dihydroxyphenylacetate + O2 -> 2-Hydroxy-5-carboxymethylmuconate-Semialdehyde + H+  (cytosol)
   Genes: k141_1825_125

3. 4 carboxy 2 hydroxymuconate 6 semialdehyde dehydrogenase (CMCMSAD), EC 1.1.1.312, 1.2.1.60
   2-Hydroxy-5-carboxymethylmuconate-Semialdehyde + H2O + NAD+ -> 5-Carboxymethyl-2-hydroxymuconate + 2 H+ + NADH  (cytosol)
   Genes: k141_1825_126

4. 5 carboxymethyl 2 hydroxymuconate delta isomerase (CMHMI), EC 5.3.3.10
   5-Carboxymethyl-2-hydroxymuconate -> 5-Carboxy-2-oxohept-3-enedioate  (cytosol)
   Genes: k141_1825_124

5. 5 carboxy 2 oxohept 3 enedioate decarboxylation (OPTCCL)
   5-Carboxy-2-oxohept-3-enedioate + H+ -> 2-Hydroxyhepta-2-4-dienedioate + CO2  (cytosol)
   Genes: k141_1825_127

6. 2hh24dd hydratase (2HH24DDH)
   2-Hydroxyhepta-2-4-dienedioate + H2O -> 4-Hydroxy-2-ketopimelate  (cytosol)
   Genes: k141_1825_123

7. 4h2kpi Lyase (4H2KPILY), EC 4.1.2.52
   4-Hydroxy-2-ketopimelate -> Pyruvate + Succinic semialdehyde  (cytosol)
   Genes: k141_1825_122

8. 4 hydroxyphenylacetate 3 monooxygenase FADH2 (4HOXPACMOF_1), EC 1.14.14.9
   4 Hydroxyphenylacetic acid C8H8O3 + FADH2 + O2 -> 3-4-Dihydroxyphenylacetate + FAD + H2O  (cytosol)
   Genes: k141_1825_118

9. 3 4 dihydroxyphenylacetate 2 3 dioxygenase (34DHPACDO), EC 1.13.11.15
   3-4-Dihydroxyphenylacetate + O2 -> 2-Hydroxy-5-carboxymethylmuconate-Semialdehyde + H+  (cytosol)
   Genes: k141_1825_125

10. 4 hydroxyphenylacetate 3 monooxygenase nadh (4HOXPACMON), EC 1.14.14.9
   4 Hydroxyphenylacetic acid C8H8O3 + H+ + NADH + O2 -> 3-4-Dihydroxyphenylacetate + H2O + NAD+  (cytosol)
   Genes: k141_1825_117 or k141_1825_118

11. 4 hydroxyphenylacetate 3 monooxygenase nadh (HPA3MO), EC 1.14.14.9
   4-Hydroxyphenylacetate + H+ + NADH + O2 -> 3-4-Dihydroxyphenylacetate + H2O + NAD+  (cytosol)
   Genes: k141_1825_117 or k141_1825_118 or k141_263_17 or (k141_1825_117 and k141_1825_118)

Genes: k141_1825_123, k141_1825_125, k141_1825_122, k141_1825_118, k141_1825_117, k141_1825_126, k141_1825_124, k141_263_17, k141_1825_127